Glycerophospholipid metabolism in an organism or community that the file does not name
Subsystem of RPal_CGA009_base (Unsaif/metabolic_modelling_advancements), a genome-scale metabolic model of an organism or community that the file does not name. It holds 128 reactions and 16 genes.
The model file names no subsystems; reactions are grouped by the subsystem or pathway that their identifiers have in BiGG, VMH, KEGG or MetaCyc, so a group may be only a fragment of its pathway.

- 2-Acyl-sn-glycero-3-phosphoglycerol (n-C12:0) + ATP + Dodecanoate (n-C12:0) -> AMP + Phosphatidylglycerol (didodecanoyl, n-C12:0) + Diphosphate in the cytosol. 2-acyl-glycerophospho-glycerol acyltransferase (n-C12:0), encoded by WP_011157654.1.
- 2-Acyl-sn-glycero-3-phosphoglycerol (n-C14:1) + ATP + Tetradecenoate (n-C14:1) -> AMP + Phosphatidylglycerol (ditetradec-7-enoyl, n-C14:1) + Diphosphate in the cytosol. 2-acyl-glycerophospho-glycerol acyltransferase (n-C14:1), encoded by WP_011157654.1.
- 2-Acyl-sn-glycero-3-phosphoglycerol (n-C18:1) + ATP + Octadecenoate (n-C18:1) -> AMP + Phosphatidylglycerol (dioctadec-11-enoyl, n-C18:1) + Diphosphate in the cytosol. 2-acyl-glycerophospho-glycerol acyltransferase (n-C18:1), encoded by WP_011157654.1.
- Dodecanoyl-ACP (n-C12:0ACP) + H+ + Phosphate -> Acyl carrier protein + Dodecanoly-phosphate (n-C12:0) in the cytosol. Acyl-(acyl carrier protein):phosphate acyltransferase (C12:0), encoded by WP_011158291.1.
- Dodecanoly-phosphate (n-C12:0) + Glycerol 3-phosphate -> 1-dodecanoyl-sn-glycerol 3-phosphate + H+ + Phosphate in the cytosol. Acyl-phosphate:glycerol-3-phosphate acyltransferase (C12:0), encoded by WP_011158664.1.
- 1-dodecanoyl-sn-glycerol 3-phosphate + Dodecanoyl-ACP (n-C12:0ACP) -> Acyl carrier protein + 1,2-didodecanoyl-sn-glycerol 3-phosphate in the cytosol. 1-tetradecanoyl-sn-glycerol 3-phosphate O-acyltransferase (n-C12:0) (EC 2.3.1.51), encoded by WP_011160265.1.
- CTP + H+ + 1,2-didodecanoyl-sn-glycerol 3-phosphate -> CDP-1,2-didodecanoylglycerol + Diphosphate in the cytosol. CDP-diacylglycerol synthetase (n-C12:0) (EC 2.7.7.41), encoded by WP_011158466.1.
- CDP-1,2-didodecanoylglycerol + Glycerol 3-phosphate -> CMP + H+ + Phosphatidylglycerophosphate (didodecanoyl, n-C12:0) in the cytosol. Phosphatidylglycerol synthase (n-C12:0) (EC 2.7.8.5), encoded by WP_011156734.1 or WP_011158596.1.
- CDP-1,2-didodecanoylglycerol + L-Serine -> CMP + H+ + Phosphatidylserine (didodecanoyl, n-C12:0) in the cytosol. Phosphatidylserine syntase (n-C12:0) (EC 2.7.8.8), no gene assigned.
- H+ + Phosphatidylserine (didodecanoyl, n-C12:0) -> CO2 + Phosphatidylethanolamine (didodecanoyl, n-C12:0) in the cytosol. Phosphatidylserine decarboxylase (n-C12:0) (EC 4.1.1.65), encoded by WP_011157561.1.
- H2O + 1,2-didodecanoyl-sn-glycerol 3-phosphate -> 1,2-Diacyl-sn-glycerol (didodecanoyl, n-C12:0) + Phosphate in the cytosol. Phosphatidate phosphatase (n-C12:0), no gene assigned.
- 1,2-Diacyl-sn-glycerol (didodecanoyl, n-C12:0) + ATP -> ADP + H+ + 1,2-didodecanoyl-sn-glycerol 3-phosphate in the cytosol. Diacylglycerol kinase (n-C12:0), encoded by WP_011157540.1.
- H+ + Myristoyl-ACP (n-C14:0ACP) + Phosphate -> Acyl carrier protein + Tetradecanoyl-phosphate (n-C14:0) in the cytosol. Acyl-(acyl carrier protein):phosphate acyltransferase (C14:0), encoded by WP_011158291.1.
- Glycerol 3-phosphate + Tetradecanoyl-phosphate (n-C14:0) -> 1-tetradecanoyl-sn-glycerol 3-phosphate + H+ + Phosphate in the cytosol. Acyl-phosphate:glycerol-3-phosphate acyltransferase (C14:0), encoded by WP_011158664.1.
- 1-tetradecanoyl-sn-glycerol 3-phosphate + Myristoyl-ACP (n-C14:0ACP) -> Acyl carrier protein + 1,2-ditetradecanoyl-sn-glycerol 3-phosphate in the cytosol. 1-tetradecanoyl-sn-glycerol 3-phosphate O-acyltransferase (n-C14:0) (EC 2.3.1.51), no gene assigned.
- CTP + H+ + 1,2-ditetradecanoyl-sn-glycerol 3-phosphate -> CDP-1,2-ditetradecanoylglycerol + Diphosphate in the cytosol. CDP-diacylglycerol synthetase (n-C14:0) (EC 2.7.7.41), encoded by WP_011158466.1.
- CDP-1,2-ditetradecanoylglycerol + Glycerol 3-phosphate -> CMP + H+ + Phosphatidylglycerophosphate (ditetradecanoyl, n-C14:0) in the cytosol. Phosphatidylglycerol synthase (n-C14:0), encoded by WP_011156734.1 or WP_011158596.1.
- CDP-1,2-ditetradecanoylglycerol + L-Serine -> CMP + H+ + Phosphatidylserine (ditetradecanoyl, n-C14:0) in the cytosol. Phosphatidylserine syntase (n-C14:0), no gene assigned.
- H+ + Phosphatidylserine (ditetradecanoyl, n-C14:0) -> CO2 + Phosphatidylethanolamine (ditetradecanoyl, n-C14:0) in the cytosol. Phosphatidylserine decarboxylase (n-C14:0), encoded by WP_011157561.1.
- H2O + 1,2-ditetradecanoyl-sn-glycerol 3-phosphate -> 1,2-Diacyl-sn-glycerol (ditetradecanoyl, n-C14:0) + Phosphate in the cytosol. Phosphatidate phosphatase (n-C14:0), no gene assigned.
- 1,2-Diacyl-sn-glycerol (ditetradecanoyl, n-C14:0) + ATP -> ADP + H+ + 1,2-ditetradecanoyl-sn-glycerol 3-phosphate in the cytosol. Diacylglycerol kinase (n-C14:0), encoded by WP_011157540.1.
- H+ + Phosphate + Cis-tetradec-7-enoyl-[acyl-carrier protein] (n-C14:1) -> Acyl carrier protein + Tetradecanoyl-phosphate (n-C14:1) in the cytosol. Acyl-(acyl carrier protein):phosphate acyltransferase (C14:1), encoded by WP_011158291.1.
- Glycerol 3-phosphate + Tetradecanoyl-phosphate (n-C14:1) -> 1-tetradec-7-enoyl-sn-glycerol 3-phosphate + H+ + Phosphate in the cytosol. Acyl-phosphate:glycerol-3-phosphate acyltransferase (C14:1), encoded by WP_011158664.1.
- 1-tetradec-7-enoyl-sn-glycerol 3-phosphate + Cis-tetradec-7-enoyl-[acyl-carrier protein] (n-C14:1) -> Acyl carrier protein + 1,2-ditetradec-7-enoyl-sn-glycerol 3-phosphate in the cytosol. 1-tetradec-7-enoyl-sn-glycerol 3-phosphate O-acyltransferase (n-C14:1) (EC 2.3.1.51), no gene assigned.
- CTP + H+ + 1,2-ditetradec-7-enoyl-sn-glycerol 3-phosphate -> CDP-1,2-ditetradec-7-enoylglycerol + Diphosphate in the cytosol. CDP-diacylglycerol synthetase (n-C14:1) (EC 2.7.7.41), encoded by WP_011158466.1.
- CDP-1,2-ditetradec-7-enoylglycerol + Glycerol 3-phosphate -> CMP + H+ + Phosphatidylglycerophosphate (ditetradec-7-enoyl, n-C14:1) in the cytosol. Phosphatidylglycerol synthase (n-C14:1), encoded by WP_011156734.1 or WP_011158596.1.
- CDP-1,2-ditetradec-7-enoylglycerol + L-Serine -> CMP + H+ + Phosphatidylserine (ditetradec-7-enoyl, n-C14:1) in the cytosol. Phosphatidylserine syntase (n-C14:1), no gene assigned.
- H+ + Phosphatidylserine (ditetradec-7-enoyl, n-C14:1) -> CO2 + Phosphatidylethanolamine (ditetradec-7-enoyl, n-C14:1) in the cytosol. Phosphatidylserine decarboxylase (n-C14:1), encoded by WP_011157561.1.
- H2O + 1,2-ditetradec-7-enoyl-sn-glycerol 3-phosphate -> 1,2-Diacyl-sn-glycerol (ditetradec-7-enoyl, n-C14:1) + Phosphate in the cytosol. Phosphatidate phosphatase (n-C14:1), no gene assigned.
- 1,2-Diacyl-sn-glycerol (ditetradec-7-enoyl, n-C14:1) + ATP -> ADP + H+ + 1,2-ditetradec-7-enoyl-sn-glycerol 3-phosphate in the cytosol. Diacylglycerol kinase (n-C14:1), encoded by WP_011157540.1.
- H+ + Palmitoyl-ACP (n-C16:0ACP) + Phosphate -> Acyl carrier protein + Hexadecanoyl-phosphate (n-C16:0) in the cytosol. Acyl-(acyl carrier protein):phosphate acyltransferase (C16:0), encoded by WP_011158291.1.
- Glycerol 3-phosphate + Hexadecanoyl-phosphate (n-C16:0) -> 1-hexadecanoyl-sn-glycerol 3-phosphate + H+ + Phosphate in the cytosol. Acyl-phosphate:glycerol-3-phosphate acyltransferase (C16:0), encoded by WP_011158664.1.
- 1-hexadecanoyl-sn-glycerol 3-phosphate + Palmitoyl-ACP (n-C16:0ACP) -> Acyl carrier protein + 1,2-dihexadecanoyl-sn-glycerol 3-phosphate in the cytosol. 1-hexadecanoyl-sn-glycerol 3-phosphate O-acyltransferase (n-C16:0) (EC 2.3.1.51), encoded by WP_011159868.1 or WP_011160265.1.
- CTP + H+ + 1,2-dihexadecanoyl-sn-glycerol 3-phosphate -> CDP-1,2-dihexadecanoylglycerol + Diphosphate in the cytosol. CDP-diacylglycerol synthetase (n-C16:0) (EC 2.7.7.41), encoded by WP_011158466.1.
- CDP-1,2-dihexadecanoylglycerol + Myo-Inositol -> CMP + H+ + Phosphatidyl 1D myo inositol in the cytosol. CDPPT160, no gene assigned.
- CDP-1,2-dihexadecanoylglycerol + Glycerol 3-phosphate -> CMP + H+ + Phosphatidylglycerophosphate (dihexadecanoyl, n-C16:0) in the cytosol. Phosphatidylglycerol synthase (n-C16:0) (EC 2.7.8.5), encoded by WP_011156734.1 or WP_011158596.1.
- CDP-1,2-dihexadecanoylglycerol + L-Serine -> CMP + H+ + Phosphatidylserine (dihexadecanoyl, n-C16:0) in the cytosol. Phosphatidylserine syntase (n-C16:0) (EC 2.7.8.8), encoded by WP_042441508.1.
- H+ + Phosphatidylserine (dihexadecanoyl, n-C16:0) -> CO2 + Phosphatidylethanolamine (dihexadecanoyl, n-C16:0) in the cytosol. Phosphatidylserine decarboxylase (n-C16:0) (EC 4.1.1.65), encoded by WP_011157561.1.
- H+ + Cis-hexadec-9-enoyl-[acyl-carrier protein] (n-C16:1) + Phosphate -> Acyl carrier protein + Hexadecanoyl-phosphate (n-C16:1) in the cytosol. Acyl-(acyl carrier protein):phosphate acyltransferase (C16:1), encoded by WP_011158291.1.
- Glycerol 3-phosphate + Hexadecanoyl-phosphate (n-C16:1) -> 1-hexadec-9-enoyl-sn-glycerol 3-phosphate + H+ + Phosphate in the cytosol. Acyl-phosphate:glycerol-3-phosphate acyltransferase (C16:1), encoded by WP_011158664.1.
- 1-hexadec-9-enoyl-sn-glycerol 3-phosphate + Cis-hexadec-9-enoyl-[acyl-carrier protein] (n-C16:1) -> Acyl carrier protein + 1,2-dihexadec-9-enoyl-sn-glycerol 3-phosphate in the cytosol. 1-hexadec-7-enoyl-sn-glycerol 3-phosphate O-acyltransferase (n-C16:1) (EC 2.3.1.51), encoded by WP_011160265.1.
- CTP + H+ + 1,2-dihexadec-9-enoyl-sn-glycerol 3-phosphate -> CDP-1,2-dihexadec-9-enoylglycerol + Diphosphate in the cytosol. CDP-diacylglycerol synthetase (n-C16:1) (EC 2.7.7.41), encoded by WP_011158466.1.
- CDP-1,2-dihexadec-9-enoylglycerol + Glycerol 3-phosphate -> CMP + H+ + Phosphatidylglycerophosphate (dihexadec-9-enoyl, n-C16:1) in the cytosol. Phosphatidylglycerol synthase (n-C16:1) (EC 2.7.8.5), encoded by WP_011156734.1 or WP_011158596.1.
- CDP-1,2-dihexadec-9-enoylglycerol + L-Serine -> CMP + H+ + Phosphatidylserine (dihexadec-9-enoyl, n-C16:1) in the cytosol. Phosphatidylserine syntase (n-C16:1) (EC 2.7.8.8), no gene assigned.
- H+ + Phosphatidylserine (dihexadec-9-enoyl, n-C16:1) -> CO2 + Phosphatidylethanolamine (dihexadec-9enoyl, n-C16:1) in the cytosol. Phosphatidylserine decarboxylase (n-C16:1) (EC 4.1.1.65), encoded by WP_011157561.1.
- H2O + 1,2-dihexadec-9-enoyl-sn-glycerol 3-phosphate -> 1,2-Diacyl-sn-glycerol (dihexadec-9-enoyl, n-C16:1) + Phosphate in the cytosol. Phosphatidate phosphatase (n-C16:1), no gene assigned.
- 1,2-Diacyl-sn-glycerol (dihexadec-9-enoyl, n-C16:1) + ATP -> ADP + H+ + 1,2-dihexadec-9-enoyl-sn-glycerol 3-phosphate in the cytosol. Diacylglycerol kinase (n-C16:1), encoded by WP_011157540.1.
- H+ + Octadecanoyl-ACP (n-C18:0ACP) + Phosphate -> Acyl carrier protein + Octadecanoyl-phosphate (n-C18:0) in the cytosol. Acyl-(acyl carrier protein):phosphate acyltransferase (C18:0), encoded by WP_011158291.1.
- Glycerol 3-phosphate + Octadecanoyl-phosphate (n-C18:0) -> 1-octadecanoyl-sn-glycerol 3-phosphate + H+ + Phosphate in the cytosol. Acyl-phosphate:glycerol-3-phosphate acyltransferase (C18:0), encoded by WP_011158664.1.
- 1-octadecanoyl-sn-glycerol 3-phosphate + Octadecanoyl-ACP (n-C18:0ACP) -> Acyl carrier protein + 1,2-dioctadecanoyl-sn-glycerol 3-phosphate in the cytosol. 1-octadecanoyl-sn-glycerol 3-phosphate O-acyltransferase (n-C18:0) (EC 2.3.1.51), encoded by WP_011160265.1.
- CTP + H+ + 1,2-dioctadecanoyl-sn-glycerol 3-phosphate -> CDP-1,2-dioctadecanoylglycerol + Diphosphate in the cytosol. CDP-diacylglycerol synthetase (n-C18:0) (EC 2.7.7.41), encoded by WP_011158466.1.
- CDP-1,2-dioctadecanoylglycerol + Glycerol 3-phosphate -> CMP + H+ + Phosphatidylglycerophosphate (dioctadecanoyl, n-C18:0) in the cytosol. Phosphatidylglycerol synthase (n-C18:0) (EC 2.7.8.5), encoded by WP_011156734.1 or WP_011158596.1.
- CDP-1,2-dioctadecanoylglycerol + L-Serine -> CMP + H+ + Phosphatidylserine (dioctadecanoyl, n-C18:0) in the cytosol. Phosphatidylserine syntase (n-C18:0) (EC 2.7.8.8), encoded by WP_042441508.1.
- H+ + Phosphatidylserine (dioctadecanoyl, n-C18:0) -> CO2 + Phosphatidylethanolamine (dioctadecanoyl, n-C18:0) in the cytosol. Phosphatidylserine decarboxylase (n-C18:0) (EC 4.1.1.65), encoded by WP_011157561.1.
- H2O + 1,2-dioctadecanoyl-sn-glycerol 3-phosphate -> 1,2-Diacyl-sn-glycerol (dioctadecanoyl, n-C18:0) + Phosphate in the cytosol. Phosphatidate phosphatase (n-C18:0), no gene assigned.
- 1,2-Diacyl-sn-glycerol (dioctadecanoyl, n-C18:0) + ATP -> ADP + H+ + 1,2-dioctadecanoyl-sn-glycerol 3-phosphate in the cytosol. Diacylglycerol kinase (n-C18:0), encoded by WP_011157540.1.
- H+ + Cis-octadec-11-enoyl-[acyl-carrier protein] (n-C18:1) + Phosphate -> Acyl carrier protein + Octadecanoyl-phosphate (n-C18:1) in the cytosol. Acyl-(acyl carrier protein):phosphate acyltransferase (C18:1), encoded by WP_011158291.1.
- Glycerol 3-phosphate + Octadecanoyl-phosphate (n-C18:1) -> 1-octadec-11-enoyl-sn-glycerol 3-phosphate + H+ + Phosphate in the cytosol. Acyl-phosphate:glycerol-3-phosphate acyltransferase (C18:1), encoded by WP_011158664.1.
- 1-octadec-11-enoyl-sn-glycerol 3-phosphate + Cis-octadec-11-enoyl-[acyl-carrier protein] (n-C18:1) -> Acyl carrier protein + 1,2-dioctadec-11-enoyl-sn-glycerol 3-phosphate in the cytosol. 1-octadec-7-enoyl-sn-glycerol 3-phosphate O-acyltransferase (n-C18:1) (EC 2.3.1.51), encoded by WP_011160265.1.
- CTP + H+ + 1,2-dioctadec-11-enoyl-sn-glycerol 3-phosphate -> CDP-1,2-dioctadec-11-enoylglycerol + Diphosphate in the cytosol. CDP-diacylglycerol synthetase (n-C18:1) (EC 2.7.7.41), encoded by WP_011158466.1.
- CDP-1,2-dioctadec-11-enoylglycerol + Glycerol 3-phosphate -> CMP + H+ + Phosphatidylglycerophosphate (dioctadec-11-enoyl, n-C18:1) in the cytosol. Phosphatidylglycerol synthase (n-C18:1) (EC 2.7.8.5), encoded by WP_011156734.1 or WP_011158596.1.
- CDP-1,2-dioctadec-11-enoylglycerol + L-Serine -> CMP + H+ + Phosphatidylserine (dioctadec-11-enoyl, n-C18:1) in the cytosol. Phosphatidylserine syntase (n-C18:1) (EC 2.7.8.8), no gene assigned.
- H+ + Phosphatidylserine (dioctadec-11-enoyl, n-C18:1) -> CO2 + Phosphatidylethanolamine (dioctadec-11-enoyl, n-C18:1) in the cytosol. Phosphatidylserine decarboxylase (n-C18:1) (EC 4.1.1.65), encoded by WP_011157561.1.
- H2O + 1,2-dioctadec-11-enoyl-sn-glycerol 3-phosphate -> 1,2-Diacyl-sn-glycerol (dioctadec-11-enoyl, n-C18:1) + Phosphate in the cytosol. Phosphatidate phosphatase (n-C18:1), no gene assigned.
- 1,2-Diacyl-sn-glycerol (dioctadec-11-enoyl, n-C18:1) + ATP -> ADP + H+ + 1,2-dioctadec-11-enoyl-sn-glycerol 3-phosphate in the cytosol. Diacylglycerol kinase (n-C18:1), encoded by WP_011157540.1.
- 1,2-Diacyl-sn-glycerol (dihexadecanoyl, n-C16:0) + ATP -> ADP + H+ + 1,2-dihexadecanoyl-sn-glycerol 3-phosphate in the cytosol. Diacylglycerol kinase (n-C16:0) (EC 2.7.1.107), encoded by WP_011157540.1.
- Sn-Glycero-3-phosphocholine + H2O -> Choline + Glycerol 3-phosphate + H+ in the cytosol. Glycerophosphodiester phosphodiesterase (Glycerophosphocholine) (EC 3.1.4.46), encoded by WP_011158683.1.
- Glycerol 3-phosphate + NAD+ <-> Dihydroxyacetone phosphate + H+ + NADH in the cytosol. Glycerol-3-phosphate dehydrogenase (NAD) (EC 1.1.1.94), encoded by WP_011155822.1 or WP_011159703.1.
- Sn-Glycero-3-phosphoethanolamine + H2O -> Ethanolamine + Glycerol 3-phosphate + H+ in the cytosol. Glycerophosphodiester phosphodiesterase (Glycerophosphoethanolamine) (EC 3.1.4.46), encoded by WP_011158683.1.
- Glycerophosphoserine + H2O -> Glycerol 3-phosphate + H+ + L-Serine in the cytosol. Glycerophosphodiester phosphodiesterase (Glycerophosphoserine) (EC 3.1.4.46), encoded by WP_011158683.1.
- Sn-Glycero-3-phospho-1-inositol + H2O -> Glycerol 3-phosphate + H+ + Myo-Inositol in the cytosol. Glycerophosphodiester phosphodiesterase (Glycerophosphoinositol) (EC 3.1.4.44), encoded by WP_011158683.1.
- 2-Acyl-sn-glycero-3-phosphoglycerol (n-C14:0) + H2O -> Glycerophosphoglycerol + H+ + Tetradecanoate (n-C14:0) in the cytosol. Lysophospholipase L2 (2-acylglycerophosphoglycerol, n-C14:0), encoded by WP_012494554.1.
- Glycerophosphoglycerol + H2O -> Glycerol + Glycerol 3-phosphate + H+ in the cytosol. Glycerophosphodiester phosphodiesterase (Glycerophosphoglycerol) (EC 3.1.4.46), encoded by WP_011158683.1.
- 2-Acyl-sn-glycero-3-phosphoglycerol (n-C14:0) + ATP + Tetradecanoate (n-C14:0) -> AMP + Phosphatidylglycerol (ditetradecanoyl, n-C14:0) + Diphosphate in the cytosol. 2-acyl-glycerophospho-glycerol acyltransferase (n-C14:0), encoded by WP_011157654.1.
- 2-Acyl-sn-glycero-3-phosphoglycerol (n-C16:0) + H2O -> Glycerophosphoglycerol + H+ + Hexadecanoate (n-C16:0) in the cytosol. Lysophospholipase L2 (2-acylglycerophosphoglycerol, n-C16:0), encoded by WP_012494554.1.
- 2-Acyl-sn-glycero-3-phosphoglycerol (n-C16:0) + ATP + Hexadecanoate (n-C16:0) -> AMP + Phosphatidylglycerol (dihexadecanoyl, n-C16:0) + Diphosphate in the cytosol. 2-acyl-glycerophospho-glycerol acyltransferase (n-C16:0), encoded by WP_011157654.1.
- 2-Acyl-sn-glycero-3-phosphoglycerol (n-C16:1) + H2O -> Glycerophosphoglycerol + H+ + Hexadecenoate (n-C16:1) in the cytosol. Lysophospholipase L2 (2-acylglycerophosphoglycerol, n-C16:1), encoded by WP_012494554.1.
- 2-Acyl-sn-glycero-3-phosphoglycerol (n-C16:1) + ATP + Hexadecenoate (n-C16:1) -> AMP + Phosphatidylglycerol (dihexadec-9-enoyl, n-C16:1) + Diphosphate in the cytosol. 2-acyl-glycerophospho-glycerol acyltransferase (n-C16:1), encoded by WP_011157654.1.
- 2-Acyl-sn-glycero-3-phosphoglycerol (n-C18:0) + H2O -> Glycerophosphoglycerol + H+ + Octadecanoate (n-C18:0) in the cytosol. Lysophospholipase L2 (2-acylglycerophosphoglycerol, n-C18:0), encoded by WP_012494554.1.
- 2-Acyl-sn-glycero-3-phosphoglycerol (n-C18:0) + ATP + Octadecanoate (n-C18:0) -> AMP + Phosphatidylglycerol (dioctadecanoyl, n-C18:0) + Diphosphate in the cytosol. 2-acyl-glycerophospho-glycerol acyltransferase (n-C18:0), encoded by WP_011157654.1.
- H2O + Phosphatidylglycerophosphate (didodecanoyl, n-C12:0) -> Phosphatidylglycerol (didodecanoyl, n-C12:0) + Phosphate in the periplasm. Phosphatidylglycerol phosphate phosphatase (periplasm, n-C14:0) (EC 3.1.3.27), no gene assigned.
- H2O + Phosphatidylglycerol (didodecanoyl, n-C12:0) -> 2-Acyl-sn-glycero-3-phosphoglycerol (n-C12:0) + Dodecanoate (n-C12:0) + H+ in the periplasm. Phospholipase A1 (phosphatidylglycerol, n-C12:0) (periplasm), no gene assigned.
- H2O + Phosphatidylglycerol (didodecanoyl, n-C12:0) -> 1-Acyl-sn-glycero-3-phosphoglycerol (n-C12:0) + Dodecanoate (n-C12:0) + H+ in the periplasm. Phospholipase A2 (phosphatidylglycerol, n-C12:0) (periplasm), no gene assigned.
- 1-Acyl-sn-glycero-3-phosphoglycerol (n-C12:0) + H2O -> Dodecanoate (n-C12:0) + Glycerophosphoglycerol + H+ in the periplasm. Lysophospholipase L1 (2-acylglycerophosphoglycerol, n-C12:0) (periplasm), encoded by WP_079402842.1.
- H2O + Phosphatidylglycerophosphate (ditetradecanoyl, n-C14:0) -> Phosphatidylglycerol (ditetradecanoyl, n-C14:0) + Phosphate in the periplasm. Phosphatidylglycerol phosphate phosphatase (periplasm, n-C14:0), no gene assigned.
- H2O + Phosphatidylglycerol (ditetradecanoyl, n-C14:0) -> 2-Acyl-sn-glycero-3-phosphoglycerol (n-C14:0) + H+ + Tetradecanoate (n-C14:0) in the periplasm. Phospholipase A1 (phosphatidylglycerol, n-C14:0) (periplasm), no gene assigned.
- H2O + Phosphatidylglycerophosphate (ditetradec-7-enoyl, n-C14:1) -> Phosphatidylglycerol (ditetradec-7-enoyl, n-C14:1) + Phosphate in the periplasm. Phosphatidylglycerol phosphate phosphatase (periplasm, n-C14:1), no gene assigned.
- H2O + Phosphatidylglycerol (ditetradec-7-enoyl, n-C14:1) -> 2-Acyl-sn-glycero-3-phosphoglycerol (n-C14:1) + H+ + Tetradecenoate (n-C14:1) in the periplasm. Phospholipase A1 (phosphatidylglycerol, n-C14:1) (periplasm), no gene assigned.
- H2O + Phosphatidylglycerol (ditetradec-7-enoyl, n-C14:1) -> 1-Acyl-sn-glycero-3-phosphoglycerol (n-C14:1) + H+ + Tetradecenoate (n-C14:1) in the periplasm. Phospholipase A2 (phosphatidylglycerol, n-C14:1) (periplasm), no gene assigned.
- 1-Acyl-sn-glycero-3-phosphoglycerol (n-C14:1) + H2O -> Glycerophosphoglycerol + H+ + Tetradecenoate (n-C14:1) in the periplasm. Lysophospholipase L1 (2-acylglycerophosphoglycerol, n-C14:1) (periplasm), encoded by WP_079402842.1.
- H2O + Phosphatidylglycerophosphate (dihexadecanoyl, n-C16:0) -> Phosphatidylglycerol (dihexadecanoyl, n-C16:0) + Phosphate in the periplasm. Phosphatidylglycerol phosphate phosphatase (periplasm, n-C16:0) (EC 3.1.3.27), no gene assigned.
- H2O + Phosphatidylglycerol (dihexadecanoyl, n-C16:0) -> 2-Acyl-sn-glycero-3-phosphoglycerol (n-C16:0) + H+ + Hexadecanoate (n-C16:0) in the periplasm. Phospholipase A1 (phosphatidylglycerol, n-C16:0) (periplasm), no gene assigned.
- H2O + Phosphatidylglycerophosphate (dihexadec-9-enoyl, n-C16:1) -> Phosphatidylglycerol (dihexadec-9-enoyl, n-C16:1) + Phosphate in the periplasm. Phosphatidylglycerol phosphate phosphatase (periplasm, n-C16:1) (EC 3.1.3.27), no gene assigned.
- H2O + Phosphatidylglycerol (dihexadec-9-enoyl, n-C16:1) -> 2-Acyl-sn-glycero-3-phosphoglycerol (n-C16:1) + H+ + Hexadecenoate (n-C16:1) in the periplasm. Phospholipase A1 (phosphatidylglycerol, n-C16:1) (periplasm), no gene assigned.
- H2O + Phosphatidylglycerophosphate (dioctadecanoyl, n-C18:0) -> Phosphatidylglycerol (dioctadecanoyl, n-C18:0) + Phosphate in the periplasm. Phosphatidylglycerol phosphate phosphatase (periplasm, n-C18:0) (EC 3.1.3.27), no gene assigned.
- H2O + Phosphatidylglycerol (dioctadecanoyl, n-C18:0) -> 2-Acyl-sn-glycero-3-phosphoglycerol (n-C18:0) + H+ + Octadecanoate (n-C18:0) in the periplasm. Phospholipase A1 (phosphatidylglycerol, n-C18:0) (periplasm), no gene assigned.
- H2O + Phosphatidylglycerophosphate (dioctadec-11-enoyl, n-C18:1) -> Phosphatidylglycerol (dioctadec-11-enoyl, n-C18:1) + Phosphate in the periplasm. Phosphatidylglycerol phosphate phosphatase (periplasm, n-C18:1) (EC 3.1.3.27), no gene assigned.
- H2O + Phosphatidylglycerol (dioctadec-11-enoyl, n-C18:1) -> 2-Acyl-sn-glycero-3-phosphoglycerol (n-C18:1) + H+ + Octadecenoate (n-C18:1) in the periplasm. Phospholipase A1 (phosphatidylglycerol, n-C18:1) (periplasm), no gene assigned.
- H2O + Phosphatidylglycerol (dioctadec-11-enoyl, n-C18:1) -> 1-Acyl-sn-glycero-3-phosphoglycerol (n-C18:1) + H+ + Octadecenoate (n-C18:1) in the periplasm. Phospholipase A2 (phosphatidylglycerol, n-C18:1) (periplasm), no gene assigned.
- 1-Acyl-sn-glycero-3-phosphoglycerol (n-C18:1) + H2O -> Glycerophosphoglycerol + H+ + Octadecenoate (n-C18:1) in the periplasm. Lysophospholipase L1 (2-acylglycerophosphoglycerol, n-C18:1) (periplasm), encoded by WP_079402842.1.
- H2O + 1,2-didodecanoyl-sn-glycerol 3-phosphate -> 1-dodecanoyl-sn-glycerol 3-phosphate + Dodecanoate (n-C12:0) + H+ in the periplasm. Phospholipase A2 (phosphatidate, n-C12:0) (periplasm) (EC 3.1.1.4), no gene assigned.
- 1-dodecanoyl-sn-glycerol 3-phosphate + H2O -> Dodecanoate (n-C12:0) + Glycerol 3-phosphate + H+ in the periplasm. Lysophospholipase L1 (2-acylglycerophosphotidate, n-C12:0) (periplasm) (EC 3.1.1.5), encoded by WP_079402842.1.
- H2O + 1,2-ditetradecanoyl-sn-glycerol 3-phosphate -> 1-tetradecanoyl-sn-glycerol 3-phosphate + H+ + Tetradecanoate (n-C14:0) in the periplasm. Phospholipase A2 (phosphatidate, n-C14:0) (periplasm) (EC 3.1.1.4), no gene assigned.
- 1-tetradecanoyl-sn-glycerol 3-phosphate + H2O -> Glycerol 3-phosphate + H+ + Tetradecanoate (n-C14:0) in the periplasm. Lysophospholipase L1 (2-acylglycerophosphotidate, n-C14:0) (periplasm) (EC 3.1.1.5), encoded by WP_079402842.1.
- H2O + 1,2-ditetradec-7-enoyl-sn-glycerol 3-phosphate -> 1-tetradec-7-enoyl-sn-glycerol 3-phosphate + H+ + Tetradecenoate (n-C14:1) in the periplasm. Phospholipase A2 (phosphatidate, n-C14:1) (periplasm) (EC 3.1.1.4), no gene assigned.
- 1-tetradec-7-enoyl-sn-glycerol 3-phosphate + H2O -> Glycerol 3-phosphate + H+ + Tetradecenoate (n-C14:1) in the periplasm. Lysophospholipase L1 (2-acylglycerophosphotidate, n-C14:1) (periplasm) (EC 3.1.1.5), encoded by WP_079402842.1.
- H2O + 1,2-dihexadecanoyl-sn-glycerol 3-phosphate -> 1-hexadecanoyl-sn-glycerol 3-phosphate + H+ + Hexadecanoate (n-C16:0) in the periplasm. Phospholipase A2 (phosphatidate, n-C16:0) (periplasm) (EC 3.1.1.4), no gene assigned.
- 1-hexadecanoyl-sn-glycerol 3-phosphate + H2O -> Glycerol 3-phosphate + H+ + Hexadecanoate (n-C16:0) in the periplasm. Lysophospholipase L1 (2-acylglycerophosphotidate, n-C16:0) (periplasm) (EC 3.1.1.5), encoded by WP_079402842.1.
- H2O + 1,2-dihexadec-9-enoyl-sn-glycerol 3-phosphate -> 1-hexadec-9-enoyl-sn-glycerol 3-phosphate + H+ + Hexadecenoate (n-C16:1) in the periplasm. Phospholipase A2 (phosphatidate, n-C16:1) (periplasm), no gene assigned.
- 1-hexadec-9-enoyl-sn-glycerol 3-phosphate + H2O -> Glycerol 3-phosphate + H+ + Hexadecenoate (n-C16:1) in the periplasm. Lysophospholipase L1 (2-acylglycerophosphotidate, n-C16:1) (periplasm), encoded by WP_079402842.1.
- H2O + 1,2-dioctadecanoyl-sn-glycerol 3-phosphate -> 1-octadecanoyl-sn-glycerol 3-phosphate + H+ + Octadecanoate (n-C18:0) in the periplasm. Phospholipase A2 (phosphatidate, n-C18:0) (periplasm) (EC 3.1.1.4), no gene assigned.
- 1-octadecanoyl-sn-glycerol 3-phosphate + H2O -> Glycerol 3-phosphate + H+ + Octadecanoate (n-C18:0) in the periplasm. Lysophospholipase L1 (2-acylglycerophosphotidate, n-C18:0) (periplasm) (EC 3.1.1.5), encoded by WP_079402842.1.
- H2O + 1,2-dioctadec-11-enoyl-sn-glycerol 3-phosphate -> 1-octadec-11-enoyl-sn-glycerol 3-phosphate + H+ + Octadecenoate (n-C18:1) in the periplasm. Phospholipase A2 (phosphatidate, n-C18:1) (periplasm), no gene assigned.
- 1-octadec-11-enoyl-sn-glycerol 3-phosphate + H2O -> Glycerol 3-phosphate + H+ + Octadecenoate (n-C18:1) in the periplasm. Lysophospholipase L1 (2-acylglycerophosphotidate, n-C18:1) (periplasm), encoded by WP_079402842.1.
- H2O + Phosphatidylethanolamine (didodecanoyl, n-C12:0) -> 1-Acyl-sn-glycero-3-phosphoethanolamine (n-C12:0) + Dodecanoate (n-C12:0) + H+ in the periplasm. Phospholipase A2 (phosphatidylethanolamine, n-C12:0) (periplasm), no gene assigned.
- 1-Acyl-sn-glycero-3-phosphoethanolamine (n-C12:0) + H2O -> Dodecanoate (n-C12:0) + Sn-Glycero-3-phosphoethanolamine + H+ in the periplasm. Lysophospholipase L1 (2-acylglycerophosphoethanolamine, n-C12:0) (periplasm), encoded by WP_079402842.1.
- H2O + Phosphatidylethanolamine (ditetradecanoyl, n-C14:0) -> 1-Acyl-sn-glycero-3-phosphoethanolamine (n-C14:0) + H+ + Tetradecanoate (n-C14:0) in the periplasm. Phospholipase A2 (phosphatidylethanolamine, n-C14:0) (periplasm), no gene assigned.
- 1-Acyl-sn-glycero-3-phosphoethanolamine (n-C14:0) + H2O -> Sn-Glycero-3-phosphoethanolamine + H+ + Tetradecanoate (n-C14:0) in the periplasm. Lysophospholipase L1 (2-acylglycerophosphoethanolamine, n-C14:0) (periplasm), encoded by WP_079402842.1.
- H2O + Phosphatidylethanolamine (ditetradec-7-enoyl, n-C14:1) -> 1-Acyl-sn-glycero-3-phosphoethanolamine (n-C14:1) + H+ + Tetradecenoate (n-C14:1) in the periplasm. Phospholipase A2 (phosphatidylethanolamine, n-C14:1) (periplasm), no gene assigned.
- 1-Acyl-sn-glycero-3-phosphoethanolamine (n-C14:1) + H2O -> Sn-Glycero-3-phosphoethanolamine + H+ + Tetradecenoate (n-C14:1) in the periplasm. Lysophospholipase L1 (2-acylglycerophosphoethanolamine, n-C14:1) (periplasm), encoded by WP_079402842.1.
- H2O + Phosphatidylethanolamine (dihexadecanoyl, n-C16:0) -> 1-Acyl-sn-glycero-3-phosphoethanolamine (n-C16:0) + H+ + Hexadecanoate (n-C16:0) in the periplasm. Phospholipase A2 (phosphatidylethanolamine, n-C16:0) (periplasm), no gene assigned.
- 1-Acyl-sn-glycero-3-phosphoethanolamine (n-C16:0) + H2O -> Sn-Glycero-3-phosphoethanolamine + H+ + Hexadecanoate (n-C16:0) in the periplasm. Lysophospholipase L1 (2-acylglycerophosphoethanolamine, n-C16:0) (periplasm), encoded by WP_079402842.1.
- H2O + Phosphatidylethanolamine (dihexadec-9enoyl, n-C16:1) -> 1-Acyl-sn-glycero-3-phosphoethanolamine (n-C16:1) + H+ + Hexadecenoate (n-C16:1) in the periplasm. Phospholipase A2 (phosphatidylethanolamine, n-C16:1) (periplasm), no gene assigned.
- 1-Acyl-sn-glycero-3-phosphoethanolamine (n-C16:1) + H2O -> Sn-Glycero-3-phosphoethanolamine + H+ + Hexadecenoate (n-C16:1) in the periplasm. Lysophospholipase L1 (2-acylglycerophosphoethanolamine, n-C16:1) (periplasm), encoded by WP_079402842.1.
- H2O + Phosphatidylethanolamine (dioctadecanoyl, n-C18:0) -> 1-Acyl-sn-glycero-3-phosphoethanolamine (n-C18:0) + H+ + Octadecanoate (n-C18:0) in the periplasm. Phospholipase A2 (phosphatidylethanolamine, n-C18:0) (periplasm), no gene assigned.
- 1-Acyl-sn-glycero-3-phosphoethanolamine (n-C18:0) + H2O -> Sn-Glycero-3-phosphoethanolamine + H+ + Octadecanoate (n-C18:0) in the periplasm. Lysophospholipase L1 (2-acylglycerophosphoethanolamine, n-C18:0) (periplasm), encoded by WP_079402842.1.
- H2O + Phosphatidylethanolamine (dioctadec-11-enoyl, n-C18:1) -> 1-Acyl-sn-glycero-3-phosphoethanolamine (n-C18:1) + H+ + Octadecenoate (n-C18:1) in the periplasm. Phospholipase A2 (phosphatidylethanolamine, n-C18:1) (periplasm), no gene assigned.
- 1-Acyl-sn-glycero-3-phosphoethanolamine (n-C18:1) + H2O -> Sn-Glycero-3-phosphoethanolamine + H+ + Octadecenoate (n-C18:1) in the periplasm. Lysophospholipase L1 (2-acylglycerophosphoethanolamine, n-C18:1) (periplasm), encoded by WP_079402842.1.